Pathway: Nitrogen metabolism - Pseudomonas aeruginosa NCGM 1900
KEGG pathway paeb00910
Organism: Pseudomonas aeruginosa NCGM 1900 (Prokaryotes > Bacteria > other Gammaproteobacteria > Pseudomonas)
The steps and any description are KEGG's general ones. This genome's genes are matched to them by orthology.
Class: Metabolism > Energy metabolism

[Denitrification, nitrate => nitrogen (module M00529, complete in this genome)]
Step 1: Nitrate <=> Nitrite. Nitrite + Acceptor + H2O <=> Nitrate + Reduced acceptor (R00798, EC 1.7.99.-). Catalysed by nitrate reductase / nitrite oxidoreductase, alpha subunit: narG (NCGM1900_1100); nitrate reductase / nitrite oxidoreductase, beta subunit: narH (NCGM1900_1101); assimilatory nitrate reductase catalytic subunit: nasA (NCGM1900_4784); nitrate reductase gamma subunit: narI (NCGM1900_1103); nitrate reductase (cytochrome): napA (NCGM1900_1419); nitrate reductase (cytochrome), electron transfer subunit: napB (NCGM1900_1420).
- Alternative to step 1: Nitrate => Nitrite. 2 Ferrocytochrome + Nitrate <=> 2 Ferricytochrome + Nitrite + H2O (R03071, EC 1.9.6.1). Catalysed by nitrate reductase (cytochrome): napA.
Step 2: Nitrite => Nitric oxide. Nitric oxide + H2O + Ferricytochrome c <=> Nitrite + Ferrocytochrome c + H+ (R00783, EC 1.7.2.1). Catalysed by nitrite reductase (NO-forming) / hydroxylamine reductase: nirS (NCGM1900_0530). Alternatively: Nitric oxide + H2O + Oxidized azurin <=> Nitrite + Reduced azurin + H+ (R00785, EC 1.7.2.1). Catalysed by nitrite reductase (NO-forming) / hydroxylamine reductase: nirS.
Step 3: Nitric oxide => Nitrous oxide. 2 Nitric oxide + 2 Ferrocytochrome c + 2 H+ <=> Nitrous oxide + 2 Ferricytochrome c + H2O (R00294, EC 1.7.2.5). Catalysed by nitric oxide reductase subunit C: norC (NCGM1900_0534); nitric oxide reductase subunit B: norB (NCGM1900_0535).
Step 4: Nitrous oxide => Nitrogen. Nitrogen + 2 Ferricytochrome c + H2O <=> Nitrous oxide + 2 Ferrocytochrome c + 2 H+ (R02804, EC 1.7.2.4). Catalysed by nitrous-oxide reductase: nosZ (NCGM1900_2880).

[Assimilatory nitrate reduction, nitrate => ammonia (module M00531, complete in this genome)]
Step 1: Nitrate <=> Nitrite. Reaction R00798 (narG, narH, nasA, narI, napA, napB), as in step 1 of module M00529.
Step 2: Nitrite => Ammonia. Ammonia + 3 NAD+ + 2 H2O <=> Nitrite + 3 NADH + 3 H+ (R00787, EC 1.7.1.4). Catalysed by nitrite reductase [NAD(P)H] small subunit: nirD (NCGM1900_4783); nitrite reductase [NAD(P)H] large subunit: nirB (NCGM1900_4782). Alternatively: Ammonia + 3 NADP+ + 2 H2O <=> Nitrite + 3 NADPH + 3 H+ (R00789, EC 1.7.1.4). Catalysed by nitrite reductase [NAD(P)H] small subunit: nirD; nitrite reductase [NAD(P)H] large subunit: nirB.

[Further reactions]
- Nitrate => Nitrite. Nitrate + Hydroquinone <=> Nitrite + Quinone + H2O (R09497, EC 1.7.5.1). Catalysed by nitrate reductase / nitrite oxidoreductase, alpha subunit: narG; nitrate reductase / nitrite oxidoreductase, beta subunit: narH; nitrate reductase gamma subunit: narI.
- Carbamoyl phosphate => Carbamate. ATP + Carbamate <=> ADP + Carbamoyl phosphate (R01395, EC 2.7.2.2). Catalysed by carbamate kinase: arcC (NCGM1900_5964).
- Ammonia => L-Glutamine. ATP + L-Glutamate + Ammonia <=> ADP + Orthophosphate + L-Glutamine (R00253, EC 6.3.1.2). Catalysed by glutamine synthetase: NCGM1900_0293, spuB (NCGM1900_0295), NCGM1900_2919, NCGM1900_4447, NCGM1900_5012, glnA (NCGM1900_5877), NCGM1900_6367, NCGM1900_6381.
- L-Glutamate <=> Ammonia. L-Glutamate + NAD+ + H2O <=> 2-Oxoglutarate + Ammonia + NADH + H+ (R00243, EC 1.4.1.2). Catalysed by glutamate dehydrogenase: gdhB (NCGM1900_3236).
- L-Glutamate <=> Ammonia. L-Glutamate + NADP+ + H2O <=> 2-Oxoglutarate + Ammonia + NADPH + H+ (R00248, EC 1.4.1.13, 1.4.1.4). Catalysed by glutamate dehydrogenase (NADP+): gdhA (NCGM1900_2428); glutamate synthase (NADPH) large chain: gltB (NCGM1900_5791); glutamate synthase (NADPH) small chain: gltD (NCGM1900_5790).
- L-Glutamine => L-Glutamate. 2 L-Glutamate + NADP+ <=> L-Glutamine + 2-Oxoglutarate + NADPH + H+ (R00114, EC 1.4.1.13). Catalysed by glutamate synthase (NADPH) large chain: gltB; glutamate synthase (NADPH) small chain: gltD.
- CO2 => HCO3-. HCO3- + H+ <=> CO2 + H2O (R10092, EC 4.2.1.1). Catalysed by carbonic anhydrase: NCGM1900_0096, cynT (NCGM1900_4430), yadF (NCGM1900_5398).
- HCO3- + Cyanate => Carbamate. Cyanate + H+ + HCO3- <=> CO2 + Carbamate (R03546, EC 4.2.1.104). Catalysed by cyanate lyase: cynS (NCGM1900_4431).
- Hydroxylamine => Ammonia. Ammonia + NAD+ + H2O <=> Hydroxylamine + NADH + H+ (R00143, EC 1.7.99.1). Catalysed by nitrite reductase (NO-forming) / hydroxylamine reductase: nirS.
- 2-Nitropropane => Nitrite. Ethylnitronate + Oxygen + Reduced FMN <=> Acetaldehyde + Nitrite + FMN + H2O (R00025, EC 1.13.12.16). Catalysed by nitronate monooxygenase: NCGM1900_0660, NCGM1900_0757.

[Other genes on the map]
- narK1 (NCGM1900_1097): nitrite extrusion protein 1 [K02575]
- narK2 (NCGM1900_1098): nitrite extrusion protein 2 [K02575]
- nasA (NCGM1900_4780): nitrate transporter [K02575]

[Modules complete in this genome]
- Denitrification, nitrate => nitrogen (M00529)
- Assimilatory nitrate reduction, nitrate => ammonia (M00531)
